Starch and sucrose metabolism in Listeria monocytogenes
Subsystem of Listeria_monocytogenes_SLCC_7179 (opencobra/cobratoolbox), a genome-scale metabolic model of Listeria monocytogenes. It holds 17 reactions and 17 genes.

1. 1,4-beta-D-Glucan glucohydrolase, EC 3.2.1.21, 3.2.1.74
   H2O + cellobiose => 2 D-glucose  (cytosol)
   Genes: 879090.7.peg.257 or 879090.7.peg.268 or 879090.7.peg.552 or 879090.7.peg.1704 or 879090.7.peg.364 or 879090.7.peg.297 or 879090.7.peg.2766 or 879090.7.peg.2748 or 879090.7.peg.19

2. beta-glucosidase (methyl-alpha-D-glucoside)
   H2O + alpha-Methyl-D-glucoside <=> D-glucose + methanol  (cytosol)
   Genes: 879090.7.peg.257 or 879090.7.peg.268 or 879090.7.peg.552 or 879090.7.peg.1704 or 879090.7.peg.364 or 879090.7.peg.297 or 879090.7.peg.2766 or 879090.7.peg.2748 or 879090.7.peg.19

3. beta-glucosidase
   H2O + beta-Methylglucoside <=> D-glucose + methanol  (cytosol)
   Genes: 879090.7.peg.257 or 879090.7.peg.268 or 879090.7.peg.552 or 879090.7.peg.1704 or 879090.7.peg.364 or 879090.7.peg.297 or 879090.7.peg.2766 or 879090.7.peg.2748 or 879090.7.peg.19

4. Maltose phosphorylase
   phosphate + Maltose <=> D-glucose + beta D-Glucose 1-phosphate  (cytosol)
   Genes: 879090.7.peg.2818 and (879090.7.peg.2104 or 879090.7.peg.2818)

5. alpha,alpha-Trehalose:orthophosphate beta-D-glucosyltransferase
   phosphate + Trehalose <=> D-glucose + beta D-Glucose 1-phosphate  (cytosol)
   Genes: 879090.7.peg.2818 and (879090.7.peg.2104 or 879090.7.peg.2818)

6. 1,4-beta-D-Glucan glucohydrolase, reversible
   H2O + cellobiose <=> 2 beta D-glucose  (cytosol)
   Genes: 879090.7.peg.257 or 879090.7.peg.268 or 879090.7.peg.552 or 879090.7.peg.1704 or 879090.7.peg.364 or 879090.7.peg.297 or 879090.7.peg.2766 or 879090.7.peg.2748 or 879090.7.peg.19

7. Maltodextrin glucosidase (dextrin)
   5 H2O + Dextrin => 6 D-glucose  (cytosol)
   Genes: 879090.7.peg.182

8. beta-fructofuranosidase, EC 3.2.1.26
   H2O + Sucrose 6-phosphate => D-Glucose 6-phosphate + D-Fructose  (cytosol)

9. Isomaltose 6-alpha-D-glucanohydrolase
   H2O + Isomaltose, Brachiose => 2 D-glucose  (cytosol)
   Genes: 879090.7.peg.182

10. Maltodextrin glucosidase (maltoheptaose), EC 3.2.1.20
   H2O + maltoheptaose => D-glucose + Maltohexaose  (cytosol)
   Genes: 879090.7.peg.182

11. Maltodextrin glucosidase (maltohexaose), EC 3.2.1.20
   H2O + Maltohexaose => D-glucose + maltopentaose  (cytosol)
   Genes: 879090.7.peg.182

12. Maltodextrin glucosidase (maltopentaose), EC 3.2.1.20, 3.2.1.74
   H2O + maltopentaose => D-glucose + Maltotetraose  (cytosol)
   Genes: 879090.7.peg.182

13. Maltodextrin glucosidase (maltotetraose)
   H2O + Maltotetraose => D-glucose + maltotriose  (cytosol)
   Genes: 879090.7.peg.182

14. Maltodextrin glucosidase (maltotriose), EC 3.2.1.20
   H2O + maltotriose => D-glucose + Maltose  (cytosol)
   Genes: 879090.7.peg.182

15. alpha-glucosidase, EC 3.2.1.20
   H2O + Maltose => 2 D-glucose  (cytosol)
   Genes: 879090.7.peg.182 or 879090.7.peg.181

16. maltose O-acetyltransferase, EC 2.3.1.79
   Acetyl-CoA + Maltose <=> CoA + Acetyl-maltose  (cytosol)
   Genes: 879090.7.peg.643 or 879090.7.peg.424

17. trehalose-6-phosphate hydrolase, EC 3.2.1.122, 3.2.1.93
   H2O + alpha,alpha-Trehalose 6-phosphate => D-Glucose 6-phosphate + D-glucose  (cytosol)
   Genes: 879090.7.peg.1228 or 879090.7.peg.843